S1SBMLmodel (MolecularBioinformatics/NAD-GSMM): TCA cycle
Organism: Homo sapiens
10 reactions and 17 genes.

reaction | equation | compartment | EC | gene rule | PMID
PDHm Pyruvate + CoA + NAD+ --> Acetyl-CoA + CO2 + NADH + H+ | CoA + NAD + Pyruvate => Acetyl-CoA + CO2 + NADH | unknownCompartment2 | 1.2.4.1, 2.3.1.12, 1.8.1.4 | PDHA1 and PDHB and DLAT and DLD | -
CSm Acetyl-CoA + H2O + Oxaloacetate --> Citrate + CoA | Acetyl-CoA + H2O + Oxaloacetate => Citrate + CoA + H | unknownCompartment2 | 2.3.3.1 | CS | -
ACONTm Citrate -> Isocitrate | Citrate <=> Isocitrate | unknownCompartment2 | 4.2.1.3 | ACO2 | -
ICDHxm Isocitrate + NAD(+) = 2-oxoglutarate + CO(2) + NADH | Isocitrate + NAD => 2-Oxoglutarate + CO2 + NADH | unknownCompartment2 | 1.1.1.41 | IDH3A and IDH3B and IDH3G | -
ICDHyrm Isocitrate + NADP(+) -> 2-oxoglutarate + CO(2) + NADPH | Isocitrate + NADP <=> 2-Oxoglutarate + CO2 + NADPH | unknownCompartment2 | 1.1.1.42 | IDH2 | -
AKGDm 2-Oxoglutarate + CoA + NAD+ --> Succinyl-CoA + CO2 + NADH + H+ | 2-Oxoglutarate + CoA + NAD => CO2 + NADH + Succinyl-CoA | unknownCompartment2 | 1.2.4.2, 1.8.1.4, 2.3.1.61 | OGDH and DLST and DLD | -
SUCOAS1m GTP + Succinate + CoA --> GDP + Orthophosphate + Succinyl-CoA | CoA + GTP + Succinate <=> GDP + Orthophosphate + Succinyl-CoA | unknownCompartment2 | 6.2.1.4 | SUCLG1 and SUCLG2 | -
SUCOASm ATP + Succinate + CoA --> ADP + Orthophosphate + Succinyl-CoA | ATP + CoA + Succinate <=> ADP + Orthophosphate + Succinyl-CoA | unknownCompartment2 | 6.2.1.5 | SUCLA2 | -
FUMm Fumarate + H2O --> (S)-Malate | Fumarate + H2O <=> (S)-Malate | unknownCompartment2 | 4.2.1.2 | FH | -
MDHm (S)-Malate + NAD+ --> Oxaloacetate + NADH + H+ | (S)-Malate + NAD <=> H + NADH + Oxaloacetate | unknownCompartment2 | 1.1.1.37 | MDH2 | -

Genes: PDHA1, PDHB, DLAT, DLD, CS, ACO2, IDH3A, IDH3B, IDH3G, IDH2, OGDH, DLST, SUCLG1, SUCLG2, SUCLA2, FH, MDH2